Lactobacillus salivarius strain KLA006 (Tjmoutinho/Lactobacillus): Amino sugar and nucleotide sugar metabolism
Organism: Ligilactobacillus salivarius
17 reactions and 21 genes.
The model file names no subsystems; reactions are grouped by the subsystem or pathway that their identifiers have in BiGG, VMH, KEGG or MetaCyc, so a group may be only a fragment of its pathway.

1. N-Acetylneuraminate pyruvate-lyase (N-acetyl-D-mannosamine-forming), EC 2.7.1.59, 4.1.3.3, 4.2.1.66
   Neu5Ac <=> Pyruvate + N-Acetyl-D-mannosamine  (cytosol)
   Genes: 1624__SBML_DOTWSBML_DOT__peg_._1573 or 1624__SBML_DOTWSBML_DOT__peg_._1573

2. ATP:N-acyl-D-mannosamine 6-phosphotransferase, EC 2.7.1.60
   ATP + N-Acetyl-D-mannosamine <=> ADP + H+ + N-Acetylmannosamine 6-phosphate  (cytosol)
   Genes: 1624__SBML_DOTWSBML_DOT__peg_._1574

3. N-Acetyl-D-glucosamine 6-phosphate 2-epimerase, EC 5.1.3.9
   N-Acetyl-D-glucosamine 6-phosphate <=> N-Acetylmannosamine 6-phosphate  (cytosol)
   Genes: 1624__SBML_DOTWSBML_DOT__peg_._1572

4. ATP:L-arabinose 1-phosphotransferase, EC 2.7.1.46
   ATP + L-Arabinose <=> ADP + H+ + beta-L-Arabinose 1-phosphate  (cytosol)
   Genes: 1624__SBML_DOTWSBML_DOT__peg_._2264

5. CDP-3,6-dideoxy-D-glucose 2-epimerase, EC 5.1.3.10
   CDPparatose <=> CDPtyvelose  (cytosol)
   Genes: 1624__SBML_DOTWSBML_DOT__peg_._616

6. N-Acetyl-D-glucosamine-6-phosphate amidohydrolase, EC 3.5.1.25
   H2O + N-Acetyl-D-glucosamine 6-phosphate <=> Acetate + D-Glucosamine phosphate  (cytosol)
   Genes: 1624__SBML_DOTWSBML_DOT__peg_._446

7. D-glucosamine-6-phosphate aminohydrolase (ketol isomerizing), EC 3.5.99.6
   H2O + D-Glucosamine phosphate => NH3 + D-fructose-6-phosphate  (cytosol)
   Genes: 1624__SBML_DOTWSBML_DOT__peg_._447

8. D-Glucosamine 1-phosphate 1,6-phosphomutase, EC 5.4.2.10
   D-Glucosamine1-phosphate <=> D-Glucosamine phosphate  (cytosol)
   Genes: 1624__SBML_DOTWSBML_DOT__peg_._1076 or 1624__SBML_DOTWSBML_DOT__peg_._492

9. UTP:alpha-D-xylose-1-phosphate uridylyltransferase, EC 2.7.7.11
   UTP + alpha-D-Xylose 1-phosphate <=> PPi + H+ + UDP-xylose  (cytosol)
   Genes: 1624__SBML_DOTWSBML_DOT__peg_._1288 or 1624__SBML_DOTWSBML_DOT__peg_._1289

10. UDP-N-acetylmuramate:NADP+ oxidoreductase, EC 1.1.1.158, 1.3.1.98
   NADP + UDP-MurNAc <=> NADPH + H+ + UDP-N-acetylglucosamine enolpyruvate  (cytosol)
   Genes: 1624__SBML_DOTWSBML_DOT__peg_._496

11. Phosphoenolpyruvate:UDP-N-acetyl-D-glucosamine 1-carboxyvinyl-transferase, EC 2.5.1.7
   UDP-N-acetylglucosamine + Phosphoenolpyruvate <=> Phosphate + UDP-N-acetylglucosamine enolpyruvate  (cytosol)
   Genes: 1624__SBML_DOTWSBML_DOT__peg_._1887 or 1624__SBML_DOTWSBML_DOT__peg_._2218

12. Acetyl-CoA:D-glucosamine-1-phosphate N-acetyltransferase, EC 2.3.1.157
   Acetyl-CoA + D-Glucosamine1-phosphate => CoA + H+ + N-Acetyl-D-glucosamine1-phosphate  (cytosol)
   Genes: 1624__SBML_DOTWSBML_DOT__peg_._193 and 1624__SBML_DOTWSBML_DOT__peg_._193

13. UTP:N-acetyl-alpha-D-glucosamine-1-phosphate uridylyltransferase, EC 2.7.7.23
   UTP + N-Acetyl-D-glucosamine1-phosphate <=> PPi + UDP-N-acetylglucosamine  (cytosol)
   Genes: (1624__SBML_DOTWSBML_DOT__peg_._193 and 1624__SBML_DOTWSBML_DOT__peg_._193) or (1624__SBML_DOTWSBML_DOT__peg_._2020 or 1624__SBML_DOTWSBML_DOT__peg_._634)

14. UDP-N-acetyl-D-glucosamine 2-epimerase, EC 3.2.1.183, 5.1.3.14
   H2O + UDP-N-acetylglucosamine => UDP + N-Acetyl-D-mannosamine  (cytosol)
   Genes: 1624__SBML_DOTWSBML_DOT__peg_._616

15. UDP-N-acetyl-D-glucosamine 4-epimerase, EC 5.1.3.2, 5.1.3.7
   UDP-N-acetylglucosamine <=> UDP-N-acetyl-D-galactosamine  (cytosol)
   Genes: 1624__SBML_DOTWSBML_DOT__peg_._1244 or 1624__SBML_DOTWSBML_DOT__peg_._1276 or 1624__SBML_DOTWSBML_DOT__peg_._1854

16. UDP-N-acetyl-D-glucosamine 2-epimerase, EC 5.1.3.14
   UDP-N-acetylglucosamine <=> UDP-N-acetyl-D-mannosamine  (cytosol)
   Genes: 1624__SBML_DOTWSBML_DOT__peg_._616

17. ATP:D-galacturonate 1-phosphotransferase, EC 2.7.1.44
   ATP + D-Galacturonate <=> ADP + H+ + D-Galacturonate 1-phosphate  (cytosol)
   Genes: 1624__SBML_DOTWSBML_DOT__peg_._57

Genes: 1624__SBML_DOTWSBML_DOT__peg_._1573, 1624__SBML_DOTWSBML_DOT__peg_._2264, 1624__SBML_DOTWSBML_DOT__peg_._616, 1624__SBML_DOTWSBML_DOT__peg_._1244, 1624__SBML_DOTWSBML_DOT__peg_._1276, 1624__SBML_DOTWSBML_DOT__peg_._1854, 1624__SBML_DOTWSBML_DOT__peg_._446, 1624__SBML_DOTWSBML_DOT__peg_._1288, 1624__SBML_DOTWSBML_DOT__peg_._1289, 1624__SBML_DOTWSBML_DOT__peg_._1574, 1624__SBML_DOTWSBML_DOT__peg_._447, 1624__SBML_DOTWSBML_DOT__peg_._1572, 1624__SBML_DOTWSBML_DOT__peg_._496, 1624__SBML_DOTWSBML_DOT__peg_._1887, 1624__SBML_DOTWSBML_DOT__peg_._2218, 1624__SBML_DOTWSBML_DOT__peg_._193, 1624__SBML_DOTWSBML_DOT__peg_._57, 1624__SBML_DOTWSBML_DOT__peg_._1076, 1624__SBML_DOTWSBML_DOT__peg_._492, 1624__SBML_DOTWSBML_DOT__peg_._2020, 1624__SBML_DOTWSBML_DOT__peg_._634